Path2Models BMID000000142279: Aminobenzoate degradation
Organism: Taylorella equigenitalis 14/56
1 reaction and 1 gene.
The model assigns no subsystems; reactions are grouped by the KEGG pathway of their KEGG reaction, so a group may be only a fragment of its pathway. Arrows are two-way because the pipeline did not curate directions.

reaction | equation | compartment | EC | gene rule | PMID
4-Nitrophenyl phosphate phosphohydrolase | H2O + 4-nitrophenyl phosphate <=> H(+) + 4-nitrophenolate + phosphate | intracellular | 3.1.3.1, 3.1.3.2, 3.1.3.41 | KUK_0748 | -